A KEGG organism pathway
Organism: Marinobacter sp. NP-4(2019) (Prokaryotes > Bacteria > other Gammaproteobacteria > Marinobacter) (part 2 of 9)
Derived from the reference map by orthology, which does not show that the pathway is active here.

Reaction sequence 5:
7) 7,8-Dihydroneopterin <=> 6-(Hydroxymethyl)-7,8-dihydropterin. 7,8-Dihydroneopterin <=> Glycolaldehyde + 6-(Hydroxymethyl)-7,8-dihydropterin (R03504, EC 4.1.2.25). Catalysed by 7,8-dihydroneopterin aldolase/epimerase/oxygenase: folB (EHN06_03650).
8) 6-(Hydroxymethyl)-7,8-dihydropterin <=> 6-Hydroxymethyl-7,8-dihydropterin diphosphate. ATP + 6-(Hydroxymethyl)-7,8-dihydropterin <=> AMP + 6-Hydroxymethyl-7,8-dihydropterin diphosphate (R03503, EC 2.7.6.3). Catalysed by 2-amino-4-hydroxy-6-hydroxymethyldihydropteridine diphosphokinase: folK (EHN06_03655), folK (EHN06_03675), folK (EHN06_19465).
9) From the product of step 7: 6-(Hydroxymethyl)-7,8-dihydropterin <=> Dihydropteroate. 6-(Hydroxymethyl)-7,8-dihydropterin + 4-Aminobenzoate <=> Dihydropteroate + H2O (R03066, EC 2.5.1.15). Catalysed by dihydropteroate synthase: folP (EHN06_17185).
10) From the product of step 8: 6-Hydroxymethyl-7,8-dihydropterin diphosphate <=> Dihydropteroate. 6-Hydroxymethyl-7,8-dihydropterin diphosphate + 4-Aminobenzoate <=> Diphosphate + Dihydropteroate (R03067, EC 2.5.1.15). Catalysed by dihydropteroate synthase: folP.
11) Dihydropteroate <=> Dihydrofolate. ATP + Dihydropteroate + L-Glutamate <=> ADP + Orthophosphate + Dihydrofolate (R02237, EC 6.3.2.12, 6.3.2.17). Catalysed by dihydrofolate synthase / folylpolyglutamate synthase: EHN06_11060.
12) Dihydrofolate <=> Tetrahydrofolate. Tetrahydrofolate + NAD+ <=> Dihydrofolate + NADH + H+ (R00936, EC 1.5.1.3). Catalysed by dihydrofolate reductase: EHN06_05010; dihydromonapterin reductase / dihydrofolate reductase: EHN06_19460. Alternatively: Tetrahydrofolate + NADP+ <=> Dihydrofolate + NADPH + H+ (R00939, EC 1.5.1.3). Catalysed by dihydrofolate reductase: EHN06_05010; dihydromonapterin reductase / dihydrofolate reductase: EHN06_19460.

Reaction sequence 6:
1) 5-Phospho-alpha-D-ribose 1-diphosphate + L-Glutamine <=> 5-Phosphoribosylamine. 5-Phosphoribosylamine + Diphosphate + L-Glutamate <=> L-Glutamine + 5-Phospho-alpha-D-ribose 1-diphosphate + H2O (R01072, EC 2.4.2.14). Catalysed by amidophosphoribosyltransferase: EHN06_11045.
2) 5-Phosphoribosylamine <=> 5'-Phosphoribosylglycinamide. ATP + 5-Phosphoribosylamine + Glycine <=> ADP + Orthophosphate + 5'-Phosphoribosylglycinamide (R04144, EC 6.3.4.13). Catalysed by phosphoribosylamine---glycine ligase: purD (EHN06_17755).
3) 5'-Phosphoribosylglycinamide <=> 5'-Phosphoribosyl-N-formylglycinamide. 10-Formyltetrahydrofolate + 5'-Phosphoribosylglycinamide <=> Tetrahydrofolate + 5'-Phosphoribosyl-N-formylglycinamide (R04325, EC 2.1.2.2). Catalysed by phosphoribosylglycinamide formyltransferase 1: EHN06_08145, EHN06_08190. Alternatively: Formate + ATP + 5'-Phosphoribosylglycinamide <=> ADP + Orthophosphate + 5'-Phosphoribosyl-N-formylglycinamide (R06974, EC 6.3.1.21). Catalysed by phosphoribosylglycinamide formyltransferase 2: EHN06_07865.
4) 5'-Phosphoribosyl-N-formylglycinamide <=> 2-(Formamido)-N1-(5'-phosphoribosyl)acetamidine. ATP + 5'-Phosphoribosyl-N-formylglycinamide + L-Glutamine + H2O <=> ADP + Orthophosphate + 2-(Formamido)-N1-(5'-phosphoribosyl)acetamidine + L-Glutamate (R04463, EC 6.3.5.3). Catalysed by phosphoribosylformylglycinamidine synthase: EHN06_07835.
5) 2-(Formamido)-N1-(5'-phosphoribosyl)acetamidine <=> Aminoimidazole ribotide. ATP + 2-(Formamido)-N1-(5'-phosphoribosyl)acetamidine <=> ADP + Orthophosphate + Aminoimidazole ribotide (R04208, EC 6.3.3.1). Catalysed by phosphoribosylformylglycinamidine cyclo-ligase: EHN06_08150, EHN06_08195.
6) Aminoimidazole ribotide <=> 5-Carboxyamino-1-(5-phospho-D-ribosyl)imidazole. ATP + Aminoimidazole ribotide + HCO3- <=> ADP + Orthophosphate + 5-Carboxyamino-1-(5-phospho-D-ribosyl)imidazole (R07404, EC 6.3.4.18). Catalysed by 5-(carboxyamino)imidazole ribonucleotide synthase: EHN06_13455.
7) 5-Carboxyamino-1-(5-phospho-D-ribosyl)imidazole <=> 1-(5-Phospho-D-ribosyl)-5-amino-4-imidazolecarboxylate (R07405, EC 5.4.99.18). Catalysed by 5-(carboxyamino)imidazole ribonucleotide mutase: purE (EHN06_13450).
8) 1-(5-Phospho-D-ribosyl)-5-amino-4-imidazolecarboxylate <=> 1-(5'-Phosphoribosyl)-5-amino-4-(N-succinocarboxamide)-imidazole. ATP + 1-(5-Phospho-D-ribosyl)-5-amino-4-imidazolecarboxylate + L-Aspartate <=> ADP + Orthophosphate + 1-(5'-Phosphoribosyl)-5-amino-4-(N-succinocarboxamide)-imidazole (R04591, EC 6.3.2.6). Catalysed by phosphoribosylaminoimidazole-succinocarboxamide synthase: EHN06_11670.
9) 1-(5'-Phosphoribosyl)-5-amino-4-(N-succinocarboxamide)-imidazole <=> 1-(5'-Phosphoribosyl)-5-amino-4-imidazolecarboxamide. 1-(5'-Phosphoribosyl)-5-amino-4-(N-succinocarboxamide)-imidazole <=> Fumarate + 1-(5'-Phosphoribosyl)-5-amino-4-imidazolecarboxamide (R04559, EC 4.3.2.2). Catalysed by adenylosuccinate lyase: EHN06_12025.
10) 1-(5'-Phosphoribosyl)-5-amino-4-imidazolecarboxamide <=> 1-(5'-Phosphoribosyl)-5-formamido-4-imidazolecarboxamide. 10-Formyltetrahydrofolate + 1-(5'-Phosphoribosyl)-5-amino-4-imidazolecarboxamide <=> Tetrahydrofolate + 1-(5'-Phosphoribosyl)-5-formamido-4-imidazolecarboxamide (R04560, EC 2.1.2.3). Catalysed by phosphoribosylaminoimidazolecarboxamide formyltransferase / IMP cyclohydrolase: purH (EHN06_17750).
11) 1-(5'-Phosphoribosyl)-5-formamido-4-imidazolecarboxamide <=> IMP. IMP + H2O <=> 1-(5'-Phosphoribosyl)-5-formamido-4-imidazolecarboxamide (R01127, EC 3.5.4.10). Catalysed by phosphoribosylaminoimidazolecarboxamide formyltransferase / IMP cyclohydrolase: purH.

Reaction sequence 7:
1) Pyruvate <=> (S)-2-Acetolactate. (S)-2-Acetolactate + CO2 <=> 2 Pyruvate (R00226, EC 2.2.1.6). Catalysed by acetolactate synthase I/II/III large subunit: EHN06_04715, EHN06_06890, EHN06_10295, EHN06_17320; acetolactate synthase I/III small subunit: ilvN (EHN06_04720); acetolactate synthase II small subunit: EHN06_06885.
2) (S)-2-Acetolactate <=> 3-Hydroxy-3-methyl-2-oxobutanoic acid (R05071, EC 1.1.1.86). Catalysed by ketol-acid reductoisomerase: ilvC (EHN06_04725).
3) 3-Hydroxy-3-methyl-2-oxobutanoic acid => (R)-2,3-Dihydroxy-3-methylbutanoate. (R)-2,3-Dihydroxy-3-methylbutanoate + NADP+ <=> 3-Hydroxy-3-methyl-2-oxobutanoic acid + NADPH + H+ (R04440, EC 1.1.1.86). Catalysed by ketol-acid reductoisomerase: ilvC.
* Alternative to steps 2-3: (S)-2-Acetolactate => (R)-2,3-Dihydroxy-3-methylbutanoate. (R)-2,3-Dihydroxy-3-methylbutanoate + NADP+ <=> (S)-2-Acetolactate + NADPH + H+ (R04439, EC 1.1.1.86). Catalysed by ketol-acid reductoisomerase: ilvC.
4) (R)-2,3-Dihydroxy-3-methylbutanoate <=> 3-Methyl-2-oxobutanoic acid. (R)-2,3-Dihydroxy-3-methylbutanoate <=> 3-Methyl-2-oxobutanoic acid + H2O (R04441, EC 4.2.1.9). Catalysed by dihydroxy-acid dehydratase: EHN06_05050, ilvD (EHN06_18510).
5) 3-Methyl-2-oxobutanoic acid <=> L-Valine. L-Valine + 2-Oxoglutarate <=> 3-Methyl-2-oxobutanoic acid + L-Glutamate (R01214, EC 2.6.1.42). Catalysed by branched-chain amino acid aminotransferase: EHN06_04200.
6) New starting compound: 2-Oxobutanoate <=> (S)-2-Aceto-2-hydroxybutanoate. Pyruvate + 2-Oxobutanoate <=> (S)-2-Aceto-2-hydroxybutanoate + CO2 (R08648, EC 2.2.1.6). Catalysed by acetolactate synthase I/II/III large subunit: EHN06_04715, EHN06_06890, EHN06_10295, EHN06_17320; acetolactate synthase I/III small subunit: ilvN; acetolactate synthase II small subunit: EHN06_06885.
7) (S)-2-Aceto-2-hydroxybutanoate <=> (R)-3-Hydroxy-3-methyl-2-oxopentanoate (R05069, EC 1.1.1.86). Catalysed by ketol-acid reductoisomerase: ilvC.
8) (R)-3-Hydroxy-3-methyl-2-oxopentanoate => (R)-2,3-Dihydroxy-3-methylpentanoate. (R)-2,3-Dihydroxy-3-methylpentanoate + NADP+ <=> (R)-3-Hydroxy-3-methyl-2-oxopentanoate + NADPH + H+ (R05068, EC 1.1.1.86). Catalysed by ketol-acid reductoisomerase: ilvC.
9) (R)-2,3-Dihydroxy-3-methylpentanoate <=> (S)-3-Methyl-2-oxopentanoic acid. (R)-2,3-Dihydroxy-3-methylpentanoate <=> (S)-3-Methyl-2-oxopentanoic acid + H2O (R05070, EC 4.2.1.9). Catalysed by dihydroxy-acid dehydratase: EHN06_05050, ilvD.
10) (S)-3-Methyl-2-oxopentanoic acid <=> L-Isoleucine. L-Isoleucine + 2-Oxoglutarate <=> (S)-3-Methyl-2-oxopentanoic acid + L-Glutamate (R02199, EC 2.6.1.42). Catalysed by branched-chain amino acid aminotransferase: EHN06_04200.

Reaction sequence 8:
1) L-Glutamate <=> L-Glutamyl-tRNA(Glu). tRNA(Glu) + L-Glutamate + ATP <=> L-Glutamyl-tRNA(Glu) + Diphosphate + AMP (R05578, EC 6.1.1.17). Catalysed by glutamyl-tRNA synthetase: EHN06_12865.
2) L-Glutamyl-tRNA(Glu) <=> (S)-4-Amino-5-oxopentanoate. L-Glutamyl-tRNA(Glu) + NADPH + H+ <=> (S)-4-Amino-5-oxopentanoate + tRNA(Glu) + NADP+ (R04109, EC 1.2.1.70). Catalysed by glutamyl-tRNA reductase: EHN06_05355.
3) (S)-4-Amino-5-oxopentanoate <=> 5-Aminolevulinate. 5-Aminolevulinate <=> (S)-4-Amino-5-oxopentanoate (R02272, EC 5.4.3.8). Catalysed by glutamate-1-semialdehyde 2,1-aminomutase: hemL (EHN06_03770).
4) 5-Aminolevulinate <=> Porphobilinogen. 2 5-Aminolevulinate <=> Porphobilinogen + 2 H2O (R00036, EC 4.2.1.24). Catalysed by porphobilinogen synthase: hemB (EHN06_18375).
5) Porphobilinogen <=> Hydroxymethylbilane. 4 Porphobilinogen + H2O <=> Hydroxymethylbilane + 4 Ammonia (R00084, EC 2.5.1.61). Catalysed by hydroxymethylbilane synthase: EHN06_03260.
6) Hydroxymethylbilane <=> Uroporphyrinogen III. Hydroxymethylbilane <=> Uroporphyrinogen III + H2O (R03165, EC 4.2.1.75). Catalysed by uroporphyrinogen-III synthase: EHN06_03255.
7) Uroporphyrinogen III <=> Coproporphyrinogen III. Uroporphyrinogen III <=> Coproporphyrinogen III + 4 CO2 (R03197, EC 4.1.1.37). Catalysed by uroporphyrinogen decarboxylase: EHN06_04460.
8) Coproporphyrinogen III <=> Protoporphyrinogen IX. Coproporphyrinogen III + Oxygen <=> Protoporphyrinogen IX + 2 CO2 + 2 H2O (R03220, EC 1.3.3.3). Catalysed by coproporphyrinogen III oxidase: EHN06_00260. Alternatively: Coproporphyrinogen III + 2 S-Adenosyl-L-methionine <=> Protoporphyrinogen IX + 2 CO2 + 2 L-Methionine + 2 5'-Deoxyadenosine (R06895, EC 1.3.98.3). Catalysed by oxygen-independent coproporphyrinogen III oxidase: hemN (EHN06_16430).
9) Protoporphyrinogen IX <=> Protoporphyrin. Protoporphyrinogen IX + 3 Acceptor <=> Protoporphyrin + 3 Reduced acceptor (R12605, EC 1.3.99.-). Catalysed by protoporphyrinogen IX oxidase: hemJ (EHN06_03785).
10) Protoporphyrin <=> Heme. Protoporphyrin + Fe2+ <=> Heme + 2 H+ (R00310, EC 4.98.1.1). Catalysed by protoporphyrin/coproporphyrin ferrochelatase: EHN06_10865.

Reaction sequence 9:
1) alpha-D-Glucose <=> alpha-D-Glucose 6-phosphate. ATP + alpha-D-Glucose <=> ADP + alpha-D-Glucose 6-phosphate (R01786, EC 2.7.1.2). Catalysed by glucokinase: EHN06_12280.
2) alpha-D-Glucose 6-phosphate <=> D-Fructose 6-phosphate (R13199, EC 5.3.1.9). Catalysed by glucose-6-phosphate isomerase: EHN06_03660.
3) D-Fructose 6-phosphate <=> D-Fructose 1,6-bisphosphate. ATP + D-Fructose 6-phosphate <=> ADP + D-Fructose 1,6-bisphosphate (R00756, EC 2.7.1.11). Catalysed by ATP-dependent phosphofructokinase / diphosphate-dependent phosphofructokinase: EHN06_05160.
4) D-Fructose 1,6-bisphosphate <=> Glycerone phosphate + D-Glyceraldehyde 3-phosphate (R01068, EC 4.1.2.13). Catalysed by fructose-bisphosphate aldolase, class I: EHN06_08610; fructose-bisphosphate aldolase, class II: EHN06_16100.
5) Glycerone phosphate <=> D-Glyceraldehyde 3-phosphate. D-Glyceraldehyde 3-phosphate <=> Glycerone phosphate (R01015, EC 5.3.1.1). Catalysed by triosephosphate isomerase (TIM): EHN06_17175.
6) D-Glyceraldehyde 3-phosphate <=> 3-Phospho-D-glyceroyl phosphate. D-Glyceraldehyde 3-phosphate + Orthophosphate + NAD+ <=> 3-Phospho-D-glyceroyl phosphate + NADH + H+ (R01061, EC 1.2.1.12). Catalysed by glyceraldehyde 3-phosphate dehydrogenase (phosphorylating): gap (EHN06_12290), EHN06_12970.
7) 3-Phospho-D-glyceroyl phosphate <=> 3-Phospho-D-glycerate. ATP + 3-Phospho-D-glycerate <=> ADP + 3-Phospho-D-glyceroyl phosphate (R01512, EC 2.7.2.3). Catalysed by phosphoglycerate kinase: EHN06_16105.
8) 3-Phospho-D-glycerate <=> 2-Phospho-D-glycerate. 2-Phospho-D-glycerate <=> 3-Phospho-D-glycerate (R01518, EC 5.4.2.12). Catalysed by 2,3-bisphosphoglycerate-independent phosphoglycerate mutase: EHN06_16780.
9) 2-Phospho-D-glycerate <=> Phosphoenolpyruvate. 2-Phospho-D-glycerate <=> Phosphoenolpyruvate + H2O (R00658, EC 4.2.1.11). Catalysed by enolase 1/2/3: EHN06_08025.
10) Phosphoenolpyruvate <=> Pyruvate. ATP + Pyruvate <=> ADP + Phosphoenolpyruvate (R00200, EC 2.7.1.40). Catalysed by pyruvate kinase: pyk (EHN06_12295).

Reaction sequence 10:
1) L-Aspartate <=> 4-Phospho-L-aspartate. ATP + L-Aspartate <=> ADP + 4-Phospho-L-aspartate (R00480, EC 2.7.2.4). Catalysed by aspartate kinase: EHN06_01070, EHN06_08295.
2) 4-Phospho-L-aspartate <=> L-Aspartate 4-semialdehyde. L-Aspartate 4-semialdehyde + Orthophosphate + NADP+ <=> 4-Phospho-L-aspartate + NADPH + H+ (R02291, EC 1.2.1.11). Catalysed by aspartate-semialdehyde dehydrogenase: asd (EHN06_11095).
3) L-Aspartate 4-semialdehyde <=> (2S,4S)-4-Hydroxy-2,3,4,5-tetrahydrodipicolinate. L-Aspartate 4-semialdehyde + Pyruvate <=> (2S,4S)-4-Hydroxy-2,3,4,5-tetrahydrodipicolinate + H2O (R10147, EC 4.3.3.7). Catalysed by 4-hydroxy-tetrahydrodipicolinate synthase: EHN06_11680.
4) (2S,4S)-4-Hydroxy-2,3,4,5-tetrahydrodipicolinate <=> 2,3,4,5-Tetrahydrodipicolinate. 2,3,4,5-Tetrahydrodipicolinate + NAD+ + H2O <=> (2S,4S)-4-Hydroxy-2,3,4,5-tetrahydrodipicolinate + NADH + H+ (R04198, EC 1.17.1.8). Catalysed by 4-hydroxy-tetrahydrodipicolinate reductase: EHN06_17220. Alternatively: 2,3,4,5-Tetrahydrodipicolinate + NADP+ + H2O <=> (2S,4S)-4-Hydroxy-2,3,4,5-tetrahydrodipicolinate + NADPH + H+ (R04199, EC 1.17.1.8). Catalysed by 4-hydroxy-tetrahydrodipicolinate reductase: EHN06_17220.
5) 2,3,4,5-Tetrahydrodipicolinate <=> N-Succinyl-2-L-amino-6-oxoheptanedioate. Succinyl-CoA + 2,3,4,5-Tetrahydrodipicolinate + H2O <=> CoA + N-Succinyl-2-L-amino-6-oxoheptanedioate (R04365, EC 2.3.1.117). Catalysed by 2,3,4,5-tetrahydropyridine-2,6-dicarboxylate N-succinyltransferase: dapD (EHN06_07430).
6) N-Succinyl-2-L-amino-6-oxoheptanedioate <=> N-Succinyl-LL-2,6-diaminoheptanedioate. N-Succinyl-LL-2,6-diaminoheptanedioate + 2-Oxoglutarate <=> N-Succinyl-2-L-amino-6-oxoheptanedioate + L-Glutamate (R04475, EC 2.6.1.17). Catalysed by N-succinyldiaminopimelate aminotransferase: dapC (EHN06_07440).
7) N-Succinyl-LL-2,6-diaminoheptanedioate <=> LL-2,6-Diaminoheptanedioate. N-Succinyl-LL-2,6-diaminoheptanedioate + H2O <=> Succinate + LL-2,6-Diaminoheptanedioate (R02734, EC 3.5.1.18). Catalysed by succinyl-diaminopimelate desuccinylase: EHN06_07425.
8) LL-2,6-Diaminoheptanedioate <=> meso-2,6-Diaminoheptanedioate (R02735, EC 5.1.1.7). Catalysed by diaminopimelate epimerase: EHN06_03300.
9) meso-2,6-Diaminoheptanedioate <=> L-Lysine. meso-2,6-Diaminoheptanedioate <=> L-Lysine + CO2 (R00451, EC 4.1.1.20). Catalysed by diaminopimelate decarboxylase: lysA (EHN06_03295).

Reaction sequence 11:
1) Cob(II)yrinate a,c diamide <=> Adenosyl cobyrinate a,c diamide. 2 ATP + 2 Cob(II)yrinate a,c diamide + [Reduced NADPH---hemoprotein reductase] <=> 2 Triphosphate + 2 Adenosyl cobyrinate a,c diamide + [Oxidized NADPH---hemoprotein reductase] (R12184, EC 2.5.1.17). Catalysed by cob(I)alamin adenosyltransferase: EHN06_08250; cob(I)alamin adenosyltransferase: cobO (EHN06_01690).
2) Adenosyl cobyrinate a,c diamide <=> Adenosyl cobyrinate hexaamide. Adenosyl cobyrinate a,c diamide + 4 L-Glutamine + 4 ATP + 4 H2O <=> Adenosyl cobyrinate hexaamide + 4 L-Glutamate + 4 Orthophosphate + 4 ADP (R05225, EC 6.3.5.10). Catalysed by adenosylcobyric acid synthase: EHN06_01695.
3) Adenosyl cobyrinate hexaamide <=> Adenosyl cobinamide. ATP + Adenosyl cobyrinate hexaamide + (R)-1-Aminopropan-2-ol <=> ADP + Orthophosphate + Adenosyl cobinamide (R07302, EC 6.3.1.10). Catalysed by cobalamin biosynthesis protein CobC: EHN06_01655; adenosylcobinamide-phosphate synthase: EHN06_01650.
4) Adenosyl cobinamide <=> Adenosyl cobinamide phosphate. Adenosyl cobinamide + ATP <=> Adenosyl cobinamide phosphate + ADP (R05221, EC 2.7.1.156). Catalysed by adenosylcobinamide kinase / adenosylcobinamide-phosphate guanylyltransferase: EHN06_01635. Alternatively: Adenosyl cobinamide + GTP <=> Adenosyl cobinamide phosphate + GDP (R06558, EC 2.7.1.156). Catalysed by adenosylcobinamide kinase / adenosylcobinamide-phosphate guanylyltransferase: EHN06_01635.
* Alternative to steps 3-4: Adenosyl cobyrinate hexaamide <=> Adenosyl cobinamide phosphate. Adenosyl cobyrinate hexaamide + D-1-Aminopropan-2-ol O-phosphate + ATP <=> Adenosyl cobinamide phosphate + ADP + Orthophosphate (R06529, EC 6.3.1.10). Catalysed by cobalamin biosynthesis protein CobC: EHN06_01655; adenosylcobinamide-phosphate synthase: EHN06_01650.
5) Adenosyl cobinamide phosphate <=> Adenosine-GDP-cobinamide. Adenosyl cobinamide phosphate + GTP <=> Adenosine-GDP-cobinamide + Diphosphate (R05222, EC 2.7.7.62). Catalysed by adenosylcobinamide kinase / adenosylcobinamide-phosphate guanylyltransferase: EHN06_01635.
6) New starting compound: Dimethylbenzimidazole <=> N1-(5-Phospho-alpha-D-ribosyl)-5,6-dimethylbenzimidazole. Nicotinate D-ribonucleotide + Dimethylbenzimidazole <=> Nicotinate + N1-(5-Phospho-alpha-D-ribosyl)-5,6-dimethylbenzimidazole + H+ (R04148, EC 2.4.2.21). Catalysed by nicotinate-nucleotide--dimethylbenzimidazole phosphoribosyltransferase: cobT (EHN06_01645).
7) N1-(5-Phospho-alpha-D-ribosyl)-5,6-dimethylbenzimidazole <=> alpha-Ribazole. N1-(5-Phospho-alpha-D-ribosyl)-5,6-dimethylbenzimidazole + H2O <=> alpha-Ribazole + Orthophosphate (R04594, EC 3.1.3.73). Catalysed by alpha-ribazole phosphatase: EHN06_01640.
8) Adenosine-GDP-cobinamide + alpha-Ribazole <=> Cobamide coenzyme. Cobamide coenzyme + GMP <=> Adenosine-GDP-cobinamide + alpha-Ribazole (R05223, EC 2.7.8.26). Catalysed by adenosylcobinamide-GDP ribazoletransferase: cobS (EHN06_01800).

Reaction sequence 12:
1) Malonyl-[acyl-carrier protein] <=> Malonyl-[acp] methyl ester. S-Adenosyl-L-methionine + Malonyl-[acyl-carrier protein] <=> S-Adenosyl-L-homocysteine + Malonyl-[acp] methyl ester (R09543, EC 2.1.1.197). Catalysed by malonyl-CoA O-methyltransferase: bioC (EHN06_14320).
2) Malonyl-[acp] methyl ester <=> 3-Ketoglutaryl-[acp] methyl ester. Malonyl-[acp] methyl ester + Malonyl-[acyl-carrier protein] <=> 3-Ketoglutaryl-[acp] methyl ester + CO2 + Acyl-carrier protein (R10115, EC 2.3.1.179, 2.3.1.41). Catalysed by 3-oxoacyl-[acyl-carrier-protein] synthase I: EHN06_05245, EHN06_16690; 3-oxoacyl-[acyl-carrier-protein] synthase II: fabF.
3) 3-Ketoglutaryl-[acp] methyl ester <=> 3-Hydroxyglutaryl-[acp] methyl ester. 3-Ketoglutaryl-[acp] methyl ester + NADPH + H+ <=> 3-Hydroxyglutaryl-[acp] methyl ester + NADP+ (R10116, EC 1.1.1.100). Catalysed by 3-oxoacyl-[acyl-carrier protein] reductase: fabG, EHN06_13415, EHN06_13510.
4) 3-Hydroxyglutaryl-[acp] methyl ester <=> Enoylglutaryl-[acp] methyl ester. 3-Hydroxyglutaryl-[acp] methyl ester <=> Enoylglutaryl-[acp] methyl ester + H2O (R10117, EC 4.2.1.59). Catalysed by 3-hydroxyacyl-[acyl-carrier-protein] dehydratase: fabZ.
5) Enoylglutaryl-[acp] methyl ester <=> Glutaryl-[acp] methyl ester. Enoylglutaryl-[acp] methyl ester + NADPH + H+ <=> Glutaryl-[acp] methyl ester + NADP+ (R10118, EC 1.3.1.10). Catalysed by enoyl-[acyl-carrier protein] reductase I: EHN06_11000.
6) Glutaryl-[acp] methyl ester <=> 3-Ketopimeloyl-[acp] methyl ester. Glutaryl-[acp] methyl ester + Malonyl-[acyl-carrier protein] <=> 3-Ketopimeloyl-[acp] methyl ester + CO2 + Acyl-carrier protein (R10119, EC 2.3.1.179, 2.3.1.41). Catalysed by 3-oxoacyl-[acyl-carrier-protein] synthase I: EHN06_05245, EHN06_16690; 3-oxoacyl-[acyl-carrier-protein] synthase II: fabF.
7) 3-Ketopimeloyl-[acp] methyl ester <=> 3-Hydroxypimeloyl-[acp] methyl ester. 3-Ketopimeloyl-[acp] methyl ester + NADPH + H+ <=> 3-Hydroxypimeloyl-[acp] methyl ester + NADP+ (R10120, EC 1.1.1.100). Catalysed by 3-oxoacyl-[acyl-carrier protein] reductase: fabG, EHN06_13415, EHN06_13510.
8) 3-Hydroxypimeloyl-[acp] methyl ester <=> Enoylpimeloyl-[acp] methyl ester. 3-Hydroxypimeloyl-[acp] methyl ester <=> Enoylpimeloyl-[acp] methyl ester + H2O (R10121, EC 4.2.1.59). Catalysed by 3-hydroxyacyl-[acyl-carrier-protein] dehydratase: fabZ.
9) Enoylpimeloyl-[acp] methyl ester <=> Pimeloyl-[acyl-carrier protein] methyl ester. Enoylpimeloyl-[acp] methyl ester + NADPH + H+ <=> Pimeloyl-[acyl-carrier protein] methyl ester + NADP+ (R10122, EC 1.3.1.10). Catalysed by enoyl-[acyl-carrier protein] reductase I: EHN06_11000.
10) Pimeloyl-[acyl-carrier protein] methyl ester <=> Pimeloyl-[acyl-carrier protein]. Pimeloyl-[acyl-carrier protein] methyl ester + H2O <=> Pimeloyl-[acyl-carrier protein] + Methanol (R09725, EC 3.1.1.85). Catalysed by pimeloyl-[acyl-carrier protein] methyl ester esterase: EHN06_14325.

Reaction sequence 13:
1) Oxaloacetate + Propanoyl-CoA <=> 2-Methylcitrate. 2-Methylcitrate + CoA <=> Propanoyl-CoA + Oxaloacetate + H2O (R00931, EC 2.3.3.5). Catalysed by 2-methylcitrate synthase: EHN06_11615.
2) 2-Methylcitrate <=> 2-Methyl-trans-aconitate. 2-Methylcitrate <=> 2-Methyl-trans-aconitate + H2O (R11263, EC 4.2.1.117). Catalysed by 2-methylcitrate dehydratase (2-methyl-trans-aconitate forming): acnD (EHN06_11610).
3) 2-Methyl-trans-aconitate <=> (Z)-But-2-ene-1,2,3-tricarboxylate (R11264, EC 5.3.3.-). Catalysed by 2-methylaconitate isomerase: prpF (EHN06_11605).
* Alternative to steps 2-3: 2-Methylcitrate <=> (Z)-But-2-ene-1,2,3-tricarboxylate. 2-Methylcitrate <=> (Z)-But-2-ene-1,2,3-tricarboxylate + H2O (R04424, EC 4.2.1.79). Catalysed by 2-methylcitrate dehydratase: prpD (EHN06_11600).
4) (Z)-But-2-ene-1,2,3-tricarboxylate <=> (2S,3R)-3-Hydroxybutane-1,2,3-tricarboxylate. (2S,3R)-3-Hydroxybutane-1,2,3-tricarboxylate <=> (Z)-But-2-ene-1,2,3-tricarboxylate + H2O (R04425, EC 4.2.1.99). Catalysed by aconitate hydratase 2 / 2-methylisocitrate dehydratase: EHN06_12690; aconitate hydratase A / 2-methylisocitrate dehydratase: acnA.
5) (2S,3R)-3-Hydroxybutane-1,2,3-tricarboxylate <=> Succinate. (2S,3R)-3-Hydroxybutane-1,2,3-tricarboxylate <=> Pyruvate + Succinate (R00409, EC 4.1.3.30). Catalysed by isocitrate/methylisocitrate lyase: EHN06_17875; methylisocitrate lyase: EHN06_11620.
6) Succinate <=> Fumarate. Reaction R02164 (EHN06_09380, EHN06_09385, sdhC, sdhD), as in step 8 of reaction sequence 4.
7) Fumarate <=> (S)-Malate. Reaction R01082 (EHN06_07305, EHN06_17380), as in step 9 of reaction sequence 4.
8) (S)-Malate <=> Oxaloacetate. Reaction R00342 (EHN06_15205), as in step 10 of reaction sequence 4. Alternatively: Reaction R00361 (EHN06_10035, mqo), as in step 10 of reaction sequence 4.

Reaction sequence 14 (genes listed for only part of it):
1) 5-Phospho-alpha-D-ribose 1-diphosphate <=> 1-(5-Phospho-D-ribosyl)-ATP. 1-(5-Phospho-D-ribosyl)-ATP + Diphosphate <=> ATP + 5-Phospho-alpha-D-ribose 1-diphosphate (R01071, EC 2.4.2.17). Catalysed by ATP phosphoribosyltransferase: EHN06_14050; ATP phosphoribosyltransferase regulatory subunit: EHN06_14380.
2) 1-(5-Phospho-D-ribosyl)-ATP <=> Phosphoribosyl-AMP. 1-(5-Phospho-D-ribosyl)-ATP + H2O <=> Phosphoribosyl-AMP + Diphosphate (R04035, EC 3.6.1.31). Catalysed by phosphoribosyl-ATP pyrophosphohydrolase: EHN06_17575.
3) Phosphoribosyl-AMP <=> 5-(5-Phospho-D-ribosylaminoformimino)-1-(5-phosphoribosyl)-imidazole-4-carboxamide. Phosphoribosyl-AMP + H2O <=> 5-(5-Phospho-D-ribosylaminoformimino)-1-(5-phosphoribosyl)-imidazole-4-carboxamide (R04037, EC 3.5.4.19). Catalysed by phosphoribosyl-AMP cyclohydrolase: hisI (EHN06_17570).
4) 5-(5-Phospho-D-ribosylaminoformimino)-1-(5-phosphoribosyl)-imidazole-4-carboxamide <=> N-(5'-Phospho-D-1'-ribulosylformimino)-5-amino-1-(5''-phospho-D-ribosyl)-4-imidazolecarboxamide (R04640, EC 5.3.1.16). Catalysed by phosphoribosylformimino-5-aminoimidazole carboxamide ribotide isomerase: hisA (EHN06_16805).
5) N-(5'-Phospho-D-1'-ribulosylformimino)-5-amino-1-(5''-phospho-D-ribosyl)-4-imidazolecarboxamide <=> D-erythro-1-(Imidazol-4-yl)glycerol 3-phosphate. N-(5'-Phospho-D-1'-ribulosylformimino)-5-amino-1-(5''-phospho-D-ribosyl)-4-imidazolecarboxamide + L-Glutamine <=> D-erythro-1-(Imidazol-4-yl)glycerol 3-phosphate + 1-(5'-Phosphoribosyl)-5-amino-4-imidazolecarboxamide + L-Glutamate (R04558, EC 4.3.2.10). Catalysed by imidazole glycerol-phosphate synthase subunit HisF: hisF (EHN06_16800); imidazole glycerol-phosphate synthase subunit HisH: hisH (EHN06_16810).
6) D-erythro-1-(Imidazol-4-yl)glycerol 3-phosphate <=> 3-(Imidazol-4-yl)-2-oxopropyl phosphate. D-erythro-1-(Imidazol-4-yl)glycerol 3-phosphate <=> 3-(Imidazol-4-yl)-2-oxopropyl phosphate + H2O (R03457, EC 4.2.1.19). Catalysed by imidazoleglycerol-phosphate dehydratase: hisB (EHN06_16815).
7) 3-(Imidazol-4-yl)-2-oxopropyl phosphate <=> L-Histidinol phosphate. L-Histidinol phosphate + 2-Oxoglutarate <=> 3-(Imidazol-4-yl)-2-oxopropyl phosphate + L-Glutamate (R03243, EC 2.6.1.9). Catalysed by histidinol-phosphate aminotransferase: EHN06_08430, EHN06_14040.
8) L-Histidinol phosphate <=> L-Histidinol. Reaction R03013. No gene is listed for this step.
9) L-Histidinol <=> L-Histidinal. L-Histidinol + NAD+ <=> L-Histidinal + NADH + H+ (R03012, EC 1.1.1.23). Catalysed by histidinol dehydrogenase: hisD (EHN06_14045).
10) L-Histidinal <=> L-Histidine. L-Histidinal + H2O + NAD+ <=> L-Histidine + NADH + H+ (R01163, EC 1.1.1.23). Catalysed by histidinol dehydrogenase: hisD.

Reaction sequence 15:
1) L-Leucine <=> 4-Methyl-2-oxopentanoate. L-Leucine + 2-Oxoglutarate <=> 4-Methyl-2-oxopentanoate + L-Glutamate (R01090, EC 2.6.1.42). Catalysed by branched-chain amino acid aminotransferase: EHN06_04200.
2) 4-Methyl-2-oxopentanoate + Enzyme N6-(lipoyl)lysine => [Dihydrolipoyllysine-residue (2-methylpropanoyl)transferase] S-(3-methylbutanoyl)dihydrolipoyllysine. 4-Methyl-2-oxopentanoate + Thiamin diphosphate <=> 3-Methyl-1-hydroxybutyl-ThPP + CO2 (R07601, EC 1.2.4.4). Catalysed by 2-oxoisovalerate dehydrogenase E1 component subunit alpha: EHN06_03080, pdhA (EHN06_06070); 2-oxoisovalerate dehydrogenase E1 component subunit beta: EHN06_03075, EHN06_06075. Then: 3-Methyl-1-hydroxybutyl-ThPP + Enzyme N6-(lipoyl)lysine <=> [Dihydrolipoyllysine-residue (2-methylpropanoyl)transferase] S-(3-methylbutanoyl)dihydrolipoyllysine + Thiamin diphosphate (R07602, EC 1.2.4.4). Catalysed by 2-oxoisovalerate dehydrogenase E1 component subunit alpha: EHN06_03080, pdhA; 2-oxoisovalerate dehydrogenase E1 component subunit beta: EHN06_03075, EHN06_06075.
3) [Dihydrolipoyllysine-residue (2-methylpropanoyl)transferase] S-(3-methylbutanoyl)dihydrolipoyllysine <=> 3-Methylbutanoyl-CoA + Enzyme N6-(dihydrolipoyl)lysine. 3-Methylbutanoyl-CoA + Enzyme N6-(dihydrolipoyl)lysine <=> CoA + [Dihydrolipoyllysine-residue (2-methylpropanoyl)transferase] S-(3-methylbutanoyl)dihydrolipoyllysine (R04097, EC 2.3.1.168). Catalysed by 2-oxoisovalerate dehydrogenase E2 component (dihydrolipoyl transacylase): EHN06_03070, EHN06_06080.
4) Enzyme N6-(dihydrolipoyl)lysine <=> Enzyme N6-(lipoyl)lysine. Reaction R07618 (lpdA, EHN06_17965), as in step 6 of reaction sequence 4.
5) From the product of step 3: 3-Methylbutanoyl-CoA <=> 3-Methylcrotonyl-CoA. 3-Methylbutanoyl-CoA + FAD <=> 3-Methylcrotonyl-CoA + FADH2 (R04095, EC 1.3.8.4, 1.3.8.7). Catalysed by acyl-CoA dehydrogenase: EHN06_00110, EHN06_01450, EHN06_02590, EHN06_02690, EHN06_05970, EHN06_13370, EHN06_17680; isovaleryl-CoA dehydrogenase: EHN06_06855.
6) 3-Methylcrotonyl-CoA <=> 3-Methylglutaconyl-CoA. ATP + 3-Methylcrotonyl-CoA + HCO3- <=> ADP + Orthophosphate + 3-Methylglutaconyl-CoA (R04138, EC 6.4.1.4). Catalysed by 3-methylcrotonyl-CoA carboxylase alpha subunit: EHN06_06840; 3-methylcrotonyl-CoA carboxylase beta subunit: EHN06_06850.
7) 3-Methylglutaconyl-CoA <=> (S)-3-Hydroxy-3-methylglutaryl-CoA. (S)-3-Hydroxy-3-methylglutaryl-CoA <=> 3-Methylglutaconyl-CoA + H2O (R02085, EC 4.2.1.18). Catalysed by methylglutaconyl-CoA hydratase: EHN06_06845.
8) (S)-3-Hydroxy-3-methylglutaryl-CoA <=> Acetoacetate. (S)-3-Hydroxy-3-methylglutaryl-CoA <=> Acetyl-CoA + Acetoacetate (R01360, EC 4.1.3.4). Catalysed by hydroxymethylglutaryl-CoA lyase: EHN06_06835.

Reaction sequence 16:
1) Chorismate <=> 4-Hydroxybenzoate. 4-Hydroxybenzoate + Pyruvate <=> Chorismate (R01302, EC 4.1.3.40). Catalysed by chorismate lyase: EHN06_18455.
2) 4-Hydroxybenzoate + all-trans-Polyprenyl diphosphate <=> 4-Hydroxy-3-polyprenylbenzoate. all-trans-Polyprenyl diphosphate + 4-Hydroxybenzoate <=> 4-Hydroxy-3-polyprenylbenzoate + Diphosphate (R05000, EC 2.5.1.39). Catalysed by 4-hydroxybenzoate polyprenyltransferase: EHN06_18460.
3) 4-Hydroxy-3-polyprenylbenzoate <=> 2-Polyprenylphenol. 2-Polyprenylphenol + CO2 <=> 4-Hydroxy-3-polyprenylbenzoate (R04985, EC 4.1.1.98). Catalysed by 4-hydroxy-3-polyprenylbenzoate decarboxylase: EHN06_03235; flavin prenyltransferase: EHN06_05170.
4) 2-Polyprenylphenol <=> 2-Polyprenyl-6-hydroxyphenol. 2-Polyprenylphenol + NADPH + H+ + Oxygen <=> 2-Polyprenyl-6-hydroxyphenol + NADP+ + H2O (R08768, EC 1.14.13.240). Catalysed by 2-polyprenylphenol 6-hydroxylase: EHN06_17605.

Name of this pathway: Metabolic pathways - Marinobacter sp. NP-4(2019)
KEGG pathway manp01100
